A KEGG organism pathway
Organism: Spirosoma sp. KCTC 42546 (Prokaryotes > Bacteria > Bacteroidota > Spirosoma)
Derived from the reference map by orthology, which does not show that the pathway is active here.
Only part of this genome's gene assignments is listed here. (part 5 of 8)

Reaction sequence 82
5) 4-Amino-5-hydroxymethyl-2-methylpyrimidine diphosphate + 2-(2-Carboxy-4-methylthiazol-5-yl)ethyl phosphate <=> Thiamin monophosphate. 4-Amino-5-hydroxymethyl-2-methylpyrimidine diphosphate + 2-(2-Carboxy-4-methylthiazol-5-yl)ethyl phosphate <=> Thiamin monophosphate + Diphosphate + CO2 (R10712, EC 2.5.1.3). Catalysed by thiamine-phosphate pyrophosphorylase: thiE.
6) Thiamin monophosphate <=> Thiamin diphosphate. ATP + Thiamin monophosphate <=> ADP + Thiamin diphosphate (R00617, EC 2.7.4.16). Catalysed by thiamine-monophosphate kinase: thiL (EXU85_33110).

Reaction sequence 83 (genes listed for only part of it)
1) D-Glucose 1-phosphate <=> CDP-glucose. CTP + D-Glucose 1-phosphate <=> Diphosphate + CDP-glucose (R00956, EC 2.7.7.33). Catalysed by glucose-1-phosphate cytidylyltransferase: rfbF (EXU85_32640).
2) CDP-glucose <=> CDP-4-dehydro-6-deoxy-D-glucose. CDP-glucose <=> CDP-4-dehydro-6-deoxy-D-glucose + H2O (R02426, EC 4.2.1.45). Catalysed by CDP-glucose 4,6-dehydratase: rfbG (EXU85_32635).
3) CDP-4-dehydro-6-deoxy-D-glucose <=> CDP-4-dehydro-3,6-dideoxy-D-glucose. Reaction R03391 or R03392.
4) CDP-4-dehydro-3,6-dideoxy-D-glucose <=> CDP-3,6-dideoxy-D-glucose. Reaction R04265.
5) CDP-3,6-dideoxy-D-glucose <=> CDP-3,6-dideoxy-D-mannose (R04266, EC 5.1.3.10). Catalysed by CDP-paratose 2-epimerase: EXU85_09755, EXU85_33055.

Reaction sequence 84 (genes listed for only part of it)
1) UDP-N-acetyl-alpha-D-glucosamine <=> UDP-2-acetamido-2,6-dideoxy-beta-L-arabino-hexos-4-ulose. UDP-N-acetyl-alpha-D-glucosamine <=> UDP-2-acetamido-2,6-dideoxy-beta-L-arabino-hexos-4-ulose + H2O (R09697, EC 4.2.1.115). Catalysed by UDP-N-acetylglucosamine 4,6-dehydratase: pseB (EXU85_25840).
2) UDP-2-acetamido-2,6-dideoxy-beta-L-arabino-hexos-4-ulose <=> UDP-4-amino-4,6-dideoxy-N-acetyl-beta-L-altrosamine. Reaction R09825.
3) UDP-4-amino-4,6-dideoxy-N-acetyl-beta-L-altrosamine <=> UDP-2,4-bis(acetamido)-2,4,6-trideoxy-beta-L-altropyranose. Reaction R09842.
4) UDP-2,4-bis(acetamido)-2,4,6-trideoxy-beta-L-altropyranose <=> 2,4-Bis(acetamido)-2,4,6-trideoxy-beta-L-altropyranose. UDP-2,4-bis(acetamido)-2,4,6-trideoxy-beta-L-altropyranose + H2O <=> 2,4-Bis(acetamido)-2,4,6-trideoxy-beta-L-altropyranose + UDP (R09834, EC 3.6.1.57). Catalysed by UDP-2,4-diacetamido-2,4,6-trideoxy-beta-L-altropyranose hydrolase: pseG (EXU85_25855).
5) 2,4-Bis(acetamido)-2,4,6-trideoxy-beta-L-altropyranose <=> Pseudaminic acid. Reaction R09841.
6) Pseudaminic acid <=> CMP-pseudaminic acid. Pseudaminic acid + CTP <=> CMP-pseudaminic acid + Diphosphate (R09843, EC 2.7.7.81). Catalysed by pseudaminic acid cytidylyltransferase: pseF (EXU85_25850).

Reaction sequence 85 (genes listed for only part of it)
1) 3-Phospho-D-glycerate <=> 3-Phosphonooxypyruvate. 3-Phospho-D-glycerate + NAD+ <=> 3-Phosphonooxypyruvate + NADH + H+ (R01513, EC 1.1.1.95). Catalysed by D-3-phosphoglycerate dehydrogenase / 2-oxoglutarate reductase: serA (EXU85_20965), EXU85_28240.
2) 3-Phosphonooxypyruvate <=> O-Phospho-L-serine. O-Phospho-L-serine + 2-Oxoglutarate <=> 3-Phosphonooxypyruvate + L-Glutamate (R04173, EC 2.6.1.52). Catalysed by phosphoserine aminotransferase: EXU85_18490, EXU85_20970.
3) O-Phospho-L-serine <=> L-Serine. Reaction R00582.

Reaction sequence 86 (genes listed for only part of it)
1) Putrescine <=> N-Acetylputrescine. Reaction R01156.
2) N-Acetylputrescine <=> N4-Acetylaminobutanal. N-Acetylputrescine + H2O + Oxygen <=> N4-Acetylaminobutanal + Ammonia + Hydrogen peroxide (R04025, EC 1.4.3.4). Catalysed by monoamine oxidase: EXU85_32185, EXU85_34955.
3) N4-Acetylaminobutanal <=> 4-Acetamidobutanoate. N4-Acetylaminobutanal + NAD+ + H2O <=> 4-Acetamidobutanoate + NADH + H+ (R05050, EC 1.2.1.3). Catalysed by aldehyde dehydrogenase (NAD+): EXU85_17995.
4) 4-Acetamidobutanoate <=> 4-Aminobutanoate. Reaction R01987.

Reaction sequence 87
1) Nitrate <=> Nitrite. Nitrite + H2O + 2 Oxidized ferredoxin <=> Nitrate + 2 Reduced ferredoxin (R00791, EC 1.7.7.2). Catalysed by ferredoxin-nitrate reductase: EXU85_35205.
2) Nitrite <=> Ammonia. Ammonia + 3 NAD+ + 2 H2O <=> Nitrite + 3 NADH + 3 H+ (R00787, EC 1.7.1.15). Catalysed by nitrite reductase (NADH) large subunit: nirB (EXU85_35185); nitrite reductase (NADH) small subunit: nirD (EXU85_35180).

Reaction sequence 88
1) Starch <=> D-Glucose 1-phosphate. Starch + Orthophosphate <=> Amylose + D-Glucose 1-phosphate (R02111, EC 2.4.1.1). Catalysed by glycogen phosphorylase: glgP (EXU85_02315); 4-alpha-glucanotransferase: malQ (EXU85_00245).
2) D-Glucose 1-phosphate <=> D-Glucose 6-phosphate (R08639, EC 5.4.2.2). Catalysed by phosphoglucomutase: EXU85_09700.

Reaction sequence 89 (genes listed for only part of it)
1) Sedoheptulose 7-phosphate <=> D-glycero-alpha-D-manno-Heptose 7-phosphate (R09769, EC 5.3.1.28). Catalysed by D-sedoheptulose 7-phosphate isomerase: lpcA, EXU85_13845.
2) D-glycero-alpha-D-manno-Heptose 7-phosphate <=> D-glycero-alpha-D-manno-Heptose 1,7-bisphosphate. Reaction R09770.
3) D-glycero-alpha-D-manno-Heptose 1,7-bisphosphate <=> D-glycero-alpha-D-manno-Heptose 1-phosphate. D-glycero-alpha-D-manno-Heptose 1,7-bisphosphate + H2O <=> D-glycero-alpha-D-manno-Heptose 1-phosphate + Orthophosphate (R09771, EC 3.1.3.83). Catalysed by D-glycero-D-manno-heptose 1,7-bisphosphate phosphatase: EXU85_34670.
4) D-glycero-alpha-D-manno-Heptose 1-phosphate <=> GDP-D-glycero-alpha-D-manno-heptose. Reaction R09772.

Reaction sequence 90 (genes listed for only part of it)
1) UDP-N-acetyl-alpha-D-glucosamine <=> UDP-N-acetyl-2-amino-2-deoxy-D-glucuronate. UDP-N-acetyl-alpha-D-glucosamine + 2 NAD+ + H2O <=> UDP-N-acetyl-2-amino-2-deoxy-D-glucuronate + 2 NADH + 2 H+ (R00421, EC 1.1.1.136). Catalysed by UDP-N-acetyl-D-glucosamine/UDP-N-acetyl-D-galactosamine dehydrogenase: EXU85_29955.
2) UDP-N-acetyl-2-amino-2-deoxy-D-glucuronate <=> UDP-N-acetyl-D-galactosaminuronic acid. Reaction R08706.
3) From the substrate of step 1: UDP-N-acetyl-alpha-D-glucosamine <=> UDP-N-acetyl-D-galactosamine. Reaction R00418.
4) UDP-N-acetyl-D-galactosamine <=> UDP-N-acetyl-D-galactosaminuronic acid. UDP-N-acetyl-D-galactosamine + 2 NAD+ + H2O <=> UDP-N-acetyl-D-galactosaminuronic acid + 2 NADH + 2 H+ (R06894, EC 1.1.1.-). Catalysed by UDP-N-acetyl-D-glucosamine/UDP-N-acetyl-D-galactosamine dehydrogenase: EXU85_29955.

Reaction sequence 91 (genes listed for only part of it)
1) Lycopene <=> delta-Carotene. Reaction R06963.
2) delta-Carotene <=> alpha-Carotene (R06962, EC 5.5.1.19). Catalysed by lycopene beta-cyclase: EXU85_07585.
3) alpha-Carotene <=> Zeinoxanthin. alpha-Carotene + 2 Reduced ferredoxin + H+ + Oxygen <=> Zeinoxanthin + 2 Oxidized ferredoxin + H2O (R07530, EC 1.14.15.24). Catalysed by beta-carotene 3-hydroxylase: EXU85_01455.
4) Zeinoxanthin <=> Lutein. Reaction R07531.

Reaction sequence 92 (genes listed for only part of it)
1) myo-Inositol <=> D-Glucuronate. myo-Inositol + Oxygen <=> D-Glucuronate + H2O (R01184, EC 1.13.99.1). Catalysed by inositol oxygenase: EXU85_34005.
2) D-Glucuronate <=> D-Glucuronate 1-phosphate. ATP + D-Glucuronate <=> ADP + D-Glucuronate 1-phosphate (R01476, EC 2.7.1.43). Catalysed by glucuronokinase: EXU85_05945.
3) D-Glucuronate 1-phosphate <=> UDP-glucuronate. Reaction R01381.

Further reactions
Delta7-Avenasterol <=> 5-Dehydroavenasterol. Delta7-Avenasterol + 2 Ferrocytochrome b5 + Oxygen + 2 H+ <=> 5-Dehydroavenasterol + 2 Ferricytochrome b5 + 2 H2O (R07486, EC 1.14.19.20). Catalysed by Delta7-sterol 5-desaturase: EXU85_09615.
Episterol <=> 5-Dehydroepisterol. Episterol + 2 Ferrocytochrome b5 + Oxygen + 2 H+ <=> 5-Dehydroepisterol + 2 Ferricytochrome b5 + 2 H2O (R07491, EC 1.14.19.20). Catalysed by Delta7-sterol 5-desaturase: EXU85_09615.
3-Hydroxypropionyl-CoA <=> Propenoyl-CoA. 3-Hydroxypropionyl-CoA <=> Propenoyl-CoA + H2O (R03045, EC 4.2.1.17). Catalysed by 3-hydroxyacyl-CoA dehydrogenase / enoyl-CoA hydratase / 3-hydroxybutyryl-CoA epimerase: EXU85_32200.
Lathosterol <=> 7-Dehydrocholesterol. Lathosterol + 2 Ferrocytochrome b5 + Oxygen + 2 H+ <=> 7-Dehydrocholesterol + 2 Ferricytochrome b5 + 2 H2O (R07215, EC 1.14.19.20). Catalysed by Delta7-sterol 5-desaturase: EXU85_09615.
3-Oxo-OPC8-CoA <=> OPC6-CoA. OPC6-CoA + Acetyl-CoA <=> CoA + 3-Oxo-OPC8-CoA (R07891, EC 2.3.1.16). Catalysed by acetyl-CoA acyltransferase: EXU85_33840.
3-Oxo-OPC6-CoA <=> OPC4-CoA. OPC4-CoA + Acetyl-CoA <=> CoA + 3-Oxo-OPC6-CoA (R07895, EC 2.3.1.16). Catalysed by acetyl-CoA acyltransferase: EXU85_33840.
3-Oxo-OPC4-CoA <=> (+)-7-Isojasmonic acid CoA. (+)-7-Isojasmonic acid CoA + Acetyl-CoA <=> CoA + 3-Oxo-OPC4-CoA (R07899, EC 2.3.1.16). Catalysed by acetyl-CoA acyltransferase: EXU85_33840.
(2S)-Ethylmalonyl-CoA <=> (2R)-Ethylmalonyl-CoA (R09979, EC 5.1.99.1). Catalysed by methylmalonyl-CoA/ethylmalonyl-CoA epimerase: mce.
2-Oxoglutarate <=> L-Glutamate. L-Glutamate + NADP+ + H2O <=> 2-Oxoglutarate + Ammonia + NADPH + H+ (R00248, EC 1.4.1.13). Catalysed by glutamate synthase (NADPH) large chain: gltB (EXU85_17105); glutamate synthase (NADPH) small chain: EXU85_17110.
5'-Methylthioadenosine <=> 5-Methylthio-D-ribose. 5'-Methylthioadenosine + H2O <=> Adenine + 5-Methylthio-D-ribose (R01401, EC 3.2.2.9). Catalysed by adenosylhomocysteine nucleosidase: EXU85_28535, EXU85_30120.
5'-Methylthioadenosine <=> S-Methyl-5-thio-D-ribose 1-phosphate. 5'-Methylthioadenosine + Orthophosphate <=> Adenine + S-Methyl-5-thio-D-ribose 1-phosphate (R01402, EC 2.4.2.28). Catalysed by purine-nucleoside/S-methyl-5'-thioadenosine phosphorylase / adenosine deaminase: pgeF.
(S)-3-Hydroxy-3-methylglutaryl-CoA <=> (R)-Mevalonate. (R)-Mevalonate + CoA + 2 NADP+ <=> (S)-3-Hydroxy-3-methylglutaryl-CoA + 2 NADPH + 2 H+ (R02082, EC 1.1.1.34). Catalysed by hydroxymethylglutaryl-CoA reductase (NADPH): EXU85_23505.
5-Oxopentanoate <=> Glutarate. 5-Oxopentanoate + NAD+ + H2O <=> Glutarate + NADH + H+ (R02401, EC 1.2.1.20). Catalysed by succinate-semialdehyde dehydrogenase / glutarate-semialdehyde dehydrogenase: EXU85_34430.
(S)-2-Hydroxyglutarate <=> 2-Oxoglutarate. (S)-2-Hydroxyglutarate + Quinone <=> 2-Oxoglutarate + Hydroquinone (R12217, EC 1.1.5.13). Catalysed by (S)-2-hydroxyglutarate dehydrogenase: lhgO (EXU85_34035).
Glutaryl-CoA <=> Crotonoyl-CoA. Glutaryl-CoA + Electron-transferring flavoprotein <=> Crotonoyl-CoA + Reduced electron-transferring flavoprotein + CO2 (R02488, EC 1.3.8.6). Catalysed by glutaryl-CoA dehydrogenase: EXU85_11160.
Hydroxypyruvate <=> D-Glycerate. D-Glycerate + NAD+ <=> Hydroxypyruvate + NADH + H+ (R01388, EC 1.1.1.29). Catalysed by glycerate dehydrogenase: EXU85_20780.
D-Glycerate <=> 2-Phospho-D-glycerate. D-Glycerate + ATP <=> 2-Phospho-D-glycerate + ADP (R08572, EC 2.7.1.165). Catalysed by glycerate 2-kinase: EXU85_15055.
2-Phosphoglycolate <=> Glycolate. 2-Phosphoglycolate + H2O <=> Glycolate + Orthophosphate (R01334, EC 3.1.3.18). Catalysed by phosphoglycolate phosphatase: EXU85_26160.
2-Methoxy-6-all-trans-polyprenyl-1,4-benzoquinol <=> 5-Methoxy-2-methyl-3-(all-trans-polyprenyl)benzene-1,4-diol. S-Adenosyl-L-methionine + 2-Methoxy-6-all-trans-polyprenyl-1,4-benzoquinol <=> S-Adenosyl-L-homocysteine + 5-Methoxy-2-methyl-3-(all-trans-polyprenyl)benzene-1,4-diol (R09737, EC 2.1.1.201). Catalysed by demethylmenaquinone methyltransferase / 2-methoxy-6-polyprenyl-1,4-benzoquinol methylase: ubiE.
Xylitol <=> D-Xylulose. Xylitol + NAD+ <=> D-Xylulose + NADH + H+ (R01896, EC 1.1.1.14). Catalysed by L-iditol 2-dehydrogenase: EXU85_08275, EXU85_28875.
D-Xylulose <=> D-Xylulose 5-phosphate. ATP + D-Xylulose <=> ADP + D-Xylulose 5-phosphate (R01639, EC 2.7.1.17). Catalysed by xylulokinase: EXU85_05740, EXU85_15175.
Cob(II)yrinate a,c diamide <=> Adenosyl cobyrinate a,c diamide. 2 ATP + 2 Cob(II)yrinate a,c diamide + [Reduced NADPH---hemoprotein reductase] <=> 2 Triphosphate + 2 Adenosyl cobyrinate a,c diamide + [Oxidized NADPH---hemoprotein reductase] (R12184, EC 2.5.1.17). Catalysed by cob(I)alamin adenosyltransferase: EXU85_15255.
(GlcA)2 (GlcN)1 (GlcNAc)1 (S)3 <=> (GlcA)2 (GlcN)1 (GlcNAc)1 (S)2. G13036 + H2O <=> G13037 + Sulfate (R07814, EC 3.10.1.1). Catalysed by N-sulfoglucosamine sulfohydrolase: EXU85_05960.
(GlcA)2 (GlcNAc)1 (S)1 <=> (GlcA)1 (GlcNAc)1 (S)1. G13040 + H2O <=> G09660 + D-Glucuronate (R07818, EC 3.2.1.31). Catalysed by beta-glucuronidase: EXU85_34135.
Phenylacetyl-CoA <=> 2-(1,2-Epoxy-1,2-dihydrophenyl)acetyl-CoA. Phenylacetyl-CoA + Oxygen + NADPH + H+ <=> 2-(1,2-Epoxy-1,2-dihydrophenyl)acetyl-CoA + H2O + NADP+ (R09838, EC 1.14.13.149). Catalysed by ring-1,2-phenylacetyl-CoA epoxidase subunit PaaE: EXU85_00220.
2-(1,2-Epoxy-1,2-dihydrophenyl)acetyl-CoA <=> 2-Oxepin-2(3H)-ylideneacetyl-CoA (R09837, EC 5.3.3.18). Catalysed by 2-(1,2-epoxy-1,2-dihydrophenyl)acetyl-CoA isomerase: EXU85_08770.
3-Oxo-5,6-dehydrosuberyl-CoA <=> 5-Carboxy-2-pentenoyl-CoA. 3-Oxo-5,6-dehydrosuberyl-CoA + CoA <=> 5-Carboxy-2-pentenoyl-CoA + Acetyl-CoA (R09839, EC 2.3.1.223). Catalysed by 2-(1,2-epoxy-1,2-dihydrophenyl)acetyl-CoA isomerase: EXU85_08770.
5-Carboxy-2-pentenoyl-CoA <=> (3S)-3-Hydroxyadipyl-CoA. 5-Carboxy-2-pentenoyl-CoA + H2O <=> (3S)-3-Hydroxyadipyl-CoA (R06942, EC 4.2.1.17). Catalysed by 3-hydroxyacyl-CoA dehydrogenase / enoyl-CoA hydratase / 3-hydroxybutyryl-CoA epimerase: EXU85_32200.
(3S)-3-Hydroxyadipyl-CoA <=> 3-Oxoadipyl-CoA. (3S)-3-Hydroxyadipyl-CoA + NAD+ <=> 3-Oxoadipyl-CoA + NADH + H+ (R06941, EC 1.1.1.157, 1.1.1.35). Catalysed by 3-hydroxybutyryl-CoA dehydrogenase: EXU85_06585, EXU85_24670; 3-hydroxyacyl-CoA dehydrogenase / enoyl-CoA hydratase / 3-hydroxybutyryl-CoA epimerase: EXU85_32200.
3-Oxoadipyl-CoA <=> Succinyl-CoA. Succinyl-CoA + Acetyl-CoA <=> CoA + 3-Oxoadipyl-CoA (R00829, EC 2.3.1.16). Catalysed by acetyl-CoA acyltransferase: EXU85_33840.
3,4-Dihydroxy-L-phenylalanine <=> 4,5-seco-Dopa. 3,4-Dihydroxy-L-phenylalanine + Oxygen <=> 4,5-seco-Dopa (R08836, EC 1.13.11.-). Catalysed by 4,5-DOPA dioxygenase extradiol: ygiD (EXU85_27590).
3-Hydroxy-L-kynurenine <=> 3-Hydroxyanthranilate. 3-Hydroxy-L-kynurenine + H2O <=> 3-Hydroxyanthranilate + L-Alanine (R02668, EC 3.7.1.3). Catalysed by kynureninase: kynU (EXU85_12445).
Glycine <=> Iminoglycine. Glycine + Oxygen <=> Iminoglycine + Hydrogen peroxide (R07463, EC 1.4.3.19). Catalysed by glycine oxidase: EXU85_25000.
Oxaloacetate <=> L-Aspartate. L-Aspartate + 2-Oxoglutarate <=> Oxaloacetate + L-Glutamate (R00355, EC 2.6.1.1). Catalysed by aspartate aminotransferase: EXU85_05610.
Pyruvate <=> L-Alanine. L-Alanine + 2-Oxoglutarate <=> Pyruvate + L-Glutamate (R00258, EC 2.6.1.2). Catalysed by alanine-synthesizing transaminase: EXU85_14980.
Coenzyme M 7-mercaptoheptanoylthreonine-phosphate heterodisulfide <=> Coenzyme B + Coenzyme M. Coenzyme M 7-mercaptoheptanoylthreonine-phosphate heterodisulfide + Dihydromethanophenazine <=> Coenzyme B + Coenzyme M + Methanophenazine (R04540, EC 1.8.98.1). Catalysed by heterodisulfide reductase subunit D: EXU85_34595.
Indoleglycerol phosphate <=> Indole. Indoleglycerol phosphate <=> Indole + D-Glyceraldehyde 3-phosphate (R02340, EC 4.2.1.20). Catalysed by tryptophan synthase alpha chain: EXU85_34970; tryptophan synthase beta chain: trpB.
Acetate <=> Acetyl phosphate. ATP + Acetate <=> ADP + Acetyl phosphate (R00315, EC 2.7.2.1). Catalysed by acetate kinase: EXU85_08025.
Acetate <=> Acetyl-CoA. ATP + Acetate + CoA <=> AMP + Diphosphate + Acetyl-CoA (R00235, EC 6.2.1.1). Catalysed by acetyl-CoA synthetase: acs (EXU85_19690).
5,10-Methylenetetrahydrofolate <=> 5-Methyltetrahydrofolate. 5-Methyltetrahydrofolate + NAD+ <=> 5,10-Methylenetetrahydrofolate + NADH + H+ (R07168, EC 1.5.1.54). Catalysed by methylenetetrahydrofolate reductase (NADH): metF (EXU85_17630).
2-Oxo-3-hydroxy-4-phosphobutanoate <=> O-Phospho-4-hydroxy-L-threonine. O-Phospho-4-hydroxy-L-threonine + 2-Oxoglutarate <=> 2-Oxo-3-hydroxy-4-phosphobutanoate + L-Glutamate (R05085, EC 2.6.1.52). Catalysed by phosphoserine aminotransferase: EXU85_18490, EXU85_20970.
3-Amino-2-oxopropyl phosphate <=> Pyridoxine phosphate. 3-Amino-2-oxopropyl phosphate + 1-Deoxy-D-xylulose 5-phosphate <=> Pyridoxine phosphate + Orthophosphate + 2 H2O (R05838, EC 2.6.99.2). Catalysed by pyridoxine 5-phosphate synthase: EXU85_32890.
Pyridoxine phosphate <=> Pyridoxal phosphate. Pyridoxine phosphate + Oxygen <=> Hydrogen peroxide + Pyridoxal phosphate (R00278, EC 1.4.3.5). Catalysed by pyridoxamine 5'-phosphate oxidase: EXU85_12520, pdxH (EXU85_19705).
D-Glyceraldehyde 3-phosphate <=> 3-Phospho-D-glycerate. D-Glyceraldehyde 3-phosphate + NADP+ + H2O <=> 3-Phospho-D-glycerate + NADPH + H+ (R01058, EC 1.2.1.9). Catalysed by glyceraldehyde-3-phosphate dehydrogenase (NADP+): EXU85_10540, EXU85_15170.
Thiamin monophosphate <=> Thiamine. Thiamin monophosphate + H2O <=> Thiamine + Orthophosphate (R02135, EC 3.1.3.100). Catalysed by ribosome biogenesis GTPase / thiamine phosphate phosphatase: rsgA (EXU85_02200).
Thiamine <=> Thiamin diphosphate. ATP + Thiamine <=> AMP + Thiamin diphosphate (R00619, EC 2.7.6.2). Catalysed by thiamine pyrophosphokinase: EXU85_18795.
2-trans,6-trans-Farnesal <=> Farnesoic acid. 2-trans,6-trans-Farnesal + NAD+ + H2O <=> Farnesoic acid + NADH + H+ (R08146, EC 1.2.1.3). Catalysed by aldehyde dehydrogenase (NAD+): EXU85_17995.
(S)-Malate <=> Glyoxylate. (S)-Malate + CoA <=> Acetyl-CoA + H2O + Glyoxylate (R00472, EC 2.3.3.9). Catalysed by malate synthase: EXU85_34440.
L-Threonine <=> 2-Oxobutanoate. L-Threonine <=> 2-Oxobutanoate + Ammonia (R00996, EC 4.3.1.19). Catalysed by threonine dehydratase: ilvA.
(Gal)1 (GlcNAc)2 (S)1 <=> (Gal)1 (GlcNAc)1 (S)1. G13074 + H2O <=> G01391 + N-Acetyl-D-glucosamine (R07809, EC 3.2.1.52). Catalysed by hexosaminidase: EXU85_03500, EXU85_04240, EXU85_08225, EXU85_12015, EXU85_12865, EXU85_15910, EXU85_24695, EXU85_27410.
(Gal)1 (GlcNAc)2 (S)2 <=> (Gal)1 (GlcNAc)1 (S)1. G13073 + H2O <=> G01391 + N-Acetyl-D-glucosamine 6-sulfate (R07810, EC 3.2.1.52). Catalysed by hexosaminidase: EXU85_03500, EXU85_04240, EXU85_08225, EXU85_12015, EXU85_12865, EXU85_15910, EXU85_24695, EXU85_27410.
S-Adenosyl-L-homocysteine <=> S-Ribosyl-L-homocysteine. S-Adenosyl-L-homocysteine + H2O <=> S-Ribosyl-L-homocysteine + Adenine (R00194, EC 3.2.2.9). Catalysed by adenosylhomocysteine nucleosidase: EXU85_28535, EXU85_30120.
L-Cystathionine <=> L-Cysteine. L-Cystathionine + H2O <=> L-Cysteine + Ammonia + 2-Oxobutanoate (R01001, EC 4.4.1.1). Catalysed by cystathionine gamma-lyase: EXU85_00415.
7,8-Dihydroneopterin 3'-triphosphate <=> 6-Pyruvoyltetrahydropterin. 7,8-Dihydroneopterin 3'-triphosphate <=> 6-Pyruvoyltetrahydropterin + Triphosphate (R04286, EC 4.2.3.12). Catalysed by 6-pyruvoyltetrahydropterin/6-carboxytetrahydropterin synthase: EXU85_11060, EXU85_27765.
Ammonia <=> L-Glutamine. ATP + L-Glutamate + Ammonia <=> ADP + Orthophosphate + L-Glutamine (R00253, EC 6.3.1.2). Catalysed by glutamine synthetase: EXU85_00195, EXU85_18475, EXU85_18480.
3-Oxopropanoate <=> Acetyl-CoA. 3-Oxopropanoate + CoA + NAD+ <=> Acetyl-CoA + CO2 + NADH + H+ (R00705, EC 1.2.1.18, 1.2.1.27). Catalysed by malonate-semialdehyde dehydrogenase (acetylating) / methylmalonate-semialdehyde dehydrogenase: EXU85_15890.
3-Oxopropanoate <=> Acetyl-CoA. 3-Oxopropanoate + CoA + NADP+ <=> Acetyl-CoA + CO2 + NADPH + H+ (R00706, EC 1.2.1.18). Catalysed by malonate-semialdehyde dehydrogenase (acetylating) / methylmalonate-semialdehyde dehydrogenase: EXU85_15890.
Dihydroceramide <=> N-Acylsphingosine. Dihydroceramide + 2 Ferrocytochrome b5 + Oxygen + 2 H+ <=> N-Acylsphingosine + 2 Ferricytochrome b5 + 2 H2O (R06519, EC 1.14.19.17). Catalysed by sphingolipid 4-desaturase/C4-monooxygenase: EXU85_32840.
L-Xylulose 5-phosphate <=> L-Ribulose 5-phosphate. L-Ribulose 5-phosphate <=> L-Xylulose 5-phosphate (R03244, EC 5.1.3.22). Catalysed by L-ribulose-5-phosphate 3-epimerase: EXU85_34910.
L-Ribulose 5-phosphate <=> D-Xylulose 5-phosphate (R05850, EC 5.1.3.4). Catalysed by L-ribulose-5-phosphate 4-epimerase: EXU85_21225.
4'-Dephosphorylated 1-PEtN-KDO-lipid A <=> H. pylori KDO-lipid A. 4'-Dephosphorylated 1-PEtN-KDO-lipid A + H2O <=> H. pylori KDO-lipid A + (R)-3-(Tetradecanoyloxy)hexadecanoic acid (R12204, EC 3.1.1.-). Catalysed by lipid A 3-O-deacylase: EXU85_15065.
UDP-glucose <=> Amylose. UDP-glucose + Amylose <=> UDP + Amylose (R00292, EC 2.4.1.11). Catalysed by glycogen synthase: EXU85_01430.
3-Aminopropanal <=> beta-Alanine. 3-Aminopropanal + NAD+ + H2O <=> beta-Alanine + NADH + H+ (R00904, EC 1.2.1.3). Catalysed by aldehyde dehydrogenase (NAD+): EXU85_17995.
8-Amino-7-(carboxyamino)nonanoate <=> Dethiobiotin. 8-Amino-7-(carboxyamino)nonanoate + ATP <=> Dethiobiotin + ADP + Orthophosphate (R12934, EC 6.3.3.3). Catalysed by dethiobiotin synthetase: bioD.
L-Glutamate + L-Cysteine <=> gamma-L-Glutamyl-L-cysteine. ATP + L-Glutamate + L-Cysteine <=> ADP + Orthophosphate + gamma-L-Glutamyl-L-cysteine (R00894, EC 6.3.2.2). Catalysed by glutamate---cysteine ligase / carboxylate-amine ligase: EXU85_11325.
L-Histidine <=> Hercynine. L-Histidine + 3 S-Adenosyl-L-methionine + H+ <=> Hercynine + 3 S-Adenosyl-L-homocysteine (R01169, EC 2.1.1.44). Catalysed by L-histidine Nalpha-methyltransferase: egtD (EXU85_31130).
UDP-N-acetyl-2-amino-2-deoxy-D-glucuronate <=> UDP-2-acetamido-2-deoxy-alpha-D-ribo-hex-3-uluronate. UDP-N-acetyl-2-amino-2-deoxy-D-glucuronate + NAD+ <=> UDP-2-acetamido-2-deoxy-alpha-D-ribo-hex-3-uluronate + NADH + H+ (R10140, EC 1.1.1.335). Catalysed by UDP-N-acetyl-2-amino-2-deoxyglucuronate dehydrogenase: EXU85_28890.
Decaprenol phosphate + UDP-N-acetyl-D-glucosamine <=> GlcNAc-pyrophosphoryldecaprenol. UDP-N-acetyl-D-glucosamine + Decaprenol phosphate <=> UMP + GlcNAc-pyrophosphoryldecaprenol (R12075, EC 2.7.8.35). Catalysed by UDP-GlcNAc:undecaprenyl-phosphate/decaprenyl-phosphate GlcNAc-1-phosphate transferase: EXU85_13685.
1D-myo-Inositol 3-phosphate <=> myo-Inositol. 1D-myo-Inositol 3-phosphate + H2O <=> myo-Inositol + Orthophosphate (R01187, EC 3.1.3.25). Catalysed by myo-inositol-1(or 4)-monophosphatase: EXU85_16230.
D-Ribulose 5-phosphate + Formaldehyde <=> D-arabino-Hex-3-ulose 6-phosphate (R05338, EC 4.1.2.43). Catalysed by 3-hexulose-6-phosphate synthase: EXU85_08270.
(S)-Malate <=> Pyruvate + CO2. (S)-Malate + NADP+ <=> Pyruvate + CO2 + NADPH + H+ (R00216, EC 1.1.1.40). Catalysed by malate dehydrogenase (oxaloacetate-decarboxylating)(NADP+): EXU85_07820, EXU85_20115.
2-Oxo-2,3-dihydrofuran-5-acetate <=> 3-Oxoadipate. 2-Oxo-2,3-dihydrofuran-5-acetate + H2O <=> 3-Oxoadipate (R02991, EC 3.1.1.24). Catalysed by 3-oxoadipate enol-lactonase / 4-carboxymuconolactone decarboxylase: pcaD (EXU85_00820).
1-Acyl-sn-glycerol 3-phosphate <=> Phosphatidate. Phosphatidate + CoA <=> 1-Acyl-sn-glycerol 3-phosphate + Acyl-CoA (R02241, EC 2.3.1.51). Catalysed by 1-acyl-sn-glycerol-3-phosphate acyltransferase: EXU85_00290, EXU85_04915.
3-(Methylthio)acryloyl-CoA <=> Methanethiol + Acetaldehyde. 3-(Methylthio)acryloyl-CoA + 2 H2O <=> Acetaldehyde + Methanethiol + CoA + CO2 (R10936, EC 4.2.1.155). Catalysed by (methylthio)acryloyl-CoA hydratase: EXU85_00745.
Canthaxanthin <=> Phoenicoxanthin. Canthaxanthin + 2 Reduced ferredoxin + H+ + Oxygen <=> Phoenicoxanthin + 2 Oxidized ferredoxin + H2O (R07568, EC 1.14.15.24). Catalysed by beta-carotene 3-hydroxylase: EXU85_01455.
Phoenicoxanthin <=> Astaxanthin. Phoenicoxanthin + 2 Reduced ferredoxin + H+ + Oxygen <=> Astaxanthin + 2 Oxidized ferredoxin + H2O (R07572, EC 1.14.15.24). Catalysed by beta-carotene 3-hydroxylase: EXU85_01455.
1,6-Anhydro-N-acetyl-beta-muramate <=> N-Acetylmuramic acid 6-phosphate. ATP + 1,6-Anhydro-N-acetyl-beta-muramate + H2O <=> ADP + N-Acetylmuramic acid 6-phosphate (R12755, EC 2.7.1.170). Catalysed by anhydro-N-acetylmuramic acid kinase: EXU85_01420.
Prephenate <=> 3-(4-Hydroxyphenyl)pyruvate. Prephenate + NAD+ <=> 3-(4-Hydroxyphenyl)pyruvate + CO2 + NADH + H+ (R01728, EC 1.3.1.12). Catalysed by prephenate dehydrogenase: EXU85_33155.
Succinate semialdehyde <=> Succinate. Succinate semialdehyde + NAD+ + H2O <=> Succinate + NADH + H+ (R00713, EC 1.2.1.16). Catalysed by succinate-semialdehyde dehydrogenase / glutarate-semialdehyde dehydrogenase: EXU85_34430.
Succinate semialdehyde <=> Succinate. Succinate semialdehyde + NADP+ + H2O <=> Succinate + NADPH + H+ (R00714, EC 1.2.1.16, 1.2.1.79). Catalysed by succinate-semialdehyde dehydrogenase / glutarate-semialdehyde dehydrogenase: EXU85_34430.
Pectin <=> Pectate. Pectin + n H2O <=> n Methanol + Pectate (R02362, EC 3.1.1.11). Catalysed by pectinesterase: EXU85_29585.
L-Arogenate <=> L-Phenylalanine. L-Arogenate <=> L-Phenylalanine + H2O + CO2 (R00691, EC 4.2.1.51). Catalysed by chorismate mutase / prephenate dehydratase: pheA.
L-Glutamate 5-semialdehyde <=> L-Glutamate. L-Glutamate 5-semialdehyde + NADP+ + H2O <=> L-Glutamate + NADPH + H+ (R13148, EC 1.2.1.88). Catalysed by 1-pyrroline-5-carboxylate dehydrogenase: pruA (EXU85_34715).
Thiosulfate <=> Tetrathionate. 2 Thiosulfate + 2 Ferricytochrome c <=> Tetrathionate + 2 Ferrocytochrome c (R00029, EC 1.8.2.2). Catalysed by thiosulfate dehydrogenase: EXU85_32215.
GDP-4-dehydro-6-deoxy-D-mannose <=> GDP-L-fucose. GDP-L-fucose + NADP+ <=> GDP-4-dehydro-6-deoxy-D-mannose + NADPH + H+ (R05692, EC 1.1.1.271). Catalysed by GDP-L-fucose synthase: EXU85_01395.
UDP-N-acetyl-alpha-D-glucosamine <=> UDP-N-acetyl-D-mannosamine (R00420, EC 5.1.3.14). Catalysed by UDP-N-acetylglucosamine 2-epimerase (non-hydrolysing): EXU85_29930.
Hexadecanoic acid <=> Palmitoyl-CoA. ATP + Hexadecanoic acid + CoA <=> AMP + Palmitoyl-CoA + Diphosphate (R01280, EC 6.2.1.3). Catalysed by long-chain-fatty-acid---CoA ligase: EXU85_02055, EXU85_04740, EXU85_30265.
Ubiquinone + NADH + H+ => Ubiquinol + NAD+. Ubiquinone + NADH + H+ + 4 H+ <=> Ubiquinol + NAD+ + 4 H+ (R11945, EC 7.1.1.2). Catalysed by NADH-quinone oxidoreductase subunit A: EXU85_07300, EXU85_33785; NADH-quinone oxidoreductase subunit B: EXU85_07290, EXU85_33790; NADH-quinone oxidoreductase subunit C: EXU85_31895, EXU85_33795; NADH-quinone oxidoreductase subunit D: EXU85_01080, EXU85_33800; NADH-quinone oxidoreductase subunit E: EXU85_33805; NADH-quinone oxidoreductase subunit F: nuoF (EXU85_33810); NADH-quinone oxidoreductase subunit G: EXU85_33815; NADH-quinone oxidoreductase subunit H: EXU85_18535, nuoH (EXU85_33820); NADH-quinone oxidoreductase subunit I: EXU85_33825; NADH-quinone oxidoreductase subunit J: EXU85_33830; NADH-quinone oxidoreductase subunit K: nuoK (EXU85_31680), nuoK (EXU85_32505); NADH-quinone oxidoreductase subunit L: nuoL (EXU85_31675), EXU85_32495; NADH-quinone oxidoreductase subunit M: EXU85_31670, EXU85_32490; NADH-quinone oxidoreductase subunit N: EXU85_31665.
D-Ribose 5-phosphate <=> 5-Phospho-alpha-D-ribose 1-diphosphate. ATP + D-Ribose 5-phosphate <=> AMP + 5-Phospho-alpha-D-ribose 1-diphosphate (R01049, EC 2.7.6.1). Catalysed by ribose-phosphate pyrophosphokinase: EXU85_18200.
Thiosulfate <=> Sulfate. Thiosulfate + 5 H2O + 8 Ferricytochrome c <=> 2 Sulfate + 8 Ferrocytochrome c + 10 H+ (R10151). Catalysed by sulfane dehydrogenase subunit SoxC: soxC (EXU85_21760); S-disulfanyl-L-cysteine oxidoreductase SoxD: EXU85_21755.
Plastoquinol + Oxidized plastocyanin => Plastoquinone + Reduced plastocyanin. Plastoquinol + 2 Oxidized plastocyanin + 2 H+ <=> Plastoquinone + 2 Reduced plastocyanin + 4 H+ (R03817, EC 7.1.1.6). Catalysed by cytochrome b6-f complex iron-sulfur subunit: EXU85_17900, EXU85_32395.
2-Oxoadipate <=> Glutaryl-CoA. 2-Oxoadipate + CoA + NAD+ <=> Glutaryl-CoA + CO2 + NADH + H+ (R01933, EC 1.2.1.-). Catalysed by dihydrolipoyl dehydrogenase: lpdA; 2-oxoglutarate dehydrogenase E2 component (dihydrolipoamide succinyltransferase): EXU85_11585, odhB.
Malonyl-[acyl-carrier protein] + Hexadecanoyl-[acp] <=> 3-Oxostearoyl-[acp]. Hexadecanoyl-[acp] + Malonyl-[acyl-carrier protein] <=> 3-Oxostearoyl-[acp] + Acyl-carrier protein + CO2 (R07762, EC 2.3.1.179). Catalysed by 3-oxoacyl-[acyl-carrier-protein] synthase II: fabF, EXU85_33680.
3-Oxostearoyl-[acp] <=> (3R)-3-Hydroxyoctadecanoyl-[acyl-carrier protein]. 3-Oxostearoyl-[acp] + NADPH + H+ <=> (3R)-3-Hydroxyoctadecanoyl-[acyl-carrier protein] + NADP+ (R07763, EC 1.1.1.100). Catalysed by 3-oxoacyl-[acyl-carrier protein] reductase: EXU85_02120, fabG, EXU85_18350, EXU85_25040, EXU85_33375.
(3R)-3-Hydroxyoctadecanoyl-[acyl-carrier protein] <=> (2E)-Octadecenoyl-[acp]. (3R)-3-Hydroxyoctadecanoyl-[acyl-carrier protein] <=> (2E)-Octadecenoyl-[acp] + H2O (R07764, EC 2.3.1.-, 4.2.1.-). Catalysed by 3-hydroxyacyl-[acyl-carrier-protein] dehydratase: EXU85_33675.
(2E)-Octadecenoyl-[acp] <=> Octadecanoyl-[acyl-carrier protein]. (2E)-Octadecenoyl-[acp] + NADH + H+ <=> Octadecanoyl-[acyl-carrier protein] + NAD+ (R07765, EC 1.3.1.9). Catalysed by enoyl-[acyl-carrier protein] reductase I: EXU85_02930.
Links beta-Carotene and Zeaxanthin. beta-Carotene + 4 Reduced ferredoxin + 2 H+ + 2 Oxygen <=> Zeaxanthin + 4 Oxidized ferredoxin + 2 H2O (R09747, EC 1.14.15.24). Catalysed by beta-carotene 3-hydroxylase: EXU85_01455.
Retinol <=> Retinal. Retinol + NADP+ <=> Retinal + NADPH + H+ (R08379, EC 1.1.1.300). Catalysed by retinol dehydrogenase 12: EXU85_29250.
CoA <=> Acyl-carrier protein. CoA + Apo-[acyl-carrier protein] <=> Adenosine 3',5'-bisphosphate + Acyl-carrier protein (R01625, EC 2.7.8.-). Catalysed by 4'-phosphopantetheinyl transferase: EXU85_02165.
Acyl-carrier protein <=> Pantetheine 4'-phosphate. Acyl-carrier protein + H2O <=> Pantetheine 4'-phosphate + Apo-[acyl-carrier protein] (R01623, EC 3.1.4.14). Catalysed by acyl carrier protein phosphodiesterase: EXU85_15560.
Hexadecanoyl-[acp] <=> Hexadecenoyl-[acyl-carrier protein]. Hexadecanoyl-[acp] + 2 Reduced ferredoxin + Oxygen + 2 H+ <=> Hexadecenoyl-[acyl-carrier protein] + 2 Oxidized ferredoxin + 2 H2O (R08161, EC 1.14.19.2). Catalysed by acyl-[acyl-carrier protein] desaturase: EXU85_04920.
Acetoacetyl-CoA <=> Acetoacetate. Succinyl-CoA + Acetoacetate <=> Succinate + Acetoacetyl-CoA (R00410, EC 2.8.3.5). Catalysed by 3-oxoacid CoA-transferase: EXU85_00830; 3-oxoacid CoA-transferase subunit A: EXU85_21270; 3-oxoacid CoA-transferase subunit B: EXU85_21265.
Acetoacetyl-CoA <=> Acetoacetate. ATP + Acetoacetate + CoA <=> AMP + Diphosphate + Acetoacetyl-CoA (R01357, EC 6.2.1.16). Catalysed by acetoacetyl-CoA synthetase: EXU85_05515.

The pathway described above: Metabolic pathways - Spirosoma sp. KCTC 42546
KEGG pathway spik01100
